Pathway: Biosynthesis of secondary metabolites - Clostridium baratii (part 1 of 2)
KEGG pathway cbv01110
Organism: Clostridium baratii (Prokaryotes > Bacteria > Clostridia > Clostridium)
Genes are placed on KEGG's reference pathway by orthology. The organism may not use every step.
Class: Pathway map

[Valine/isoleucine biosynthesis, pyruvate => valine / 2-oxobutanoate => isoleucine (module M00019, complete in this genome)]
Step 1: Pyruvate <=> (S)-2-Acetolactate. (S)-2-Acetolactate + CO2 <=> 2 Pyruvate (R00226, EC 2.2.1.6). Catalysed by acetolactate synthase I/II/III large subunit: ilvB (U729_1419); acetolactate synthase I/III small subunit: ilvN (U729_1413).
Step 2: (S)-2-Acetolactate <=> 3-Hydroxy-3-methyl-2-oxobutanoic acid (R05071, EC 1.1.1.86). Catalysed by ketol-acid reductoisomerase: ilvC (U729_1420).
Step 3: 3-Hydroxy-3-methyl-2-oxobutanoic acid <=> (R)-2,3-Dihydroxy-3-methylbutanoate. (R)-2,3-Dihydroxy-3-methylbutanoate + NADP+ <=> 3-Hydroxy-3-methyl-2-oxobutanoic acid + NADPH + H+ (R04440, EC 1.1.1.86). Catalysed by ketol-acid reductoisomerase: ilvC.
Alternative to steps 2-3: (S)-2-Acetolactate => (R)-2,3-Dihydroxy-3-methylbutanoate. (R)-2,3-Dihydroxy-3-methylbutanoate + NADP+ <=> (S)-2-Acetolactate + NADPH + H+ (R04439, EC 1.1.1.86). Catalysed by ketol-acid reductoisomerase: ilvC.
Step 4: (R)-2,3-Dihydroxy-3-methylbutanoate <=> 3-Methyl-2-oxobutanoic acid. (R)-2,3-Dihydroxy-3-methylbutanoate <=> 3-Methyl-2-oxobutanoic acid + H2O (R04441, EC 4.2.1.9). Catalysed by dihydroxy-acid dehydratase: ilvD (U729_1418).
Step 5: 3-Methyl-2-oxobutanoic acid <=> L-Valine. L-Valine + 2-Oxoglutarate <=> 3-Methyl-2-oxobutanoic acid + L-Glutamate (R01214, EC 2.6.1.42). Catalysed by branched-chain amino acid aminotransferase: ilvE (U729_2758).
Step 6: New starting compound: 2-Oxobutanoate <=> (S)-2-Aceto-2-hydroxybutanoate. Pyruvate + 2-Oxobutanoate <=> (S)-2-Aceto-2-hydroxybutanoate + CO2 (R08648, EC 2.2.1.6). Catalysed by acetolactate synthase I/II/III large subunit: ilvB; acetolactate synthase I/III small subunit: ilvN.
Step 7: (S)-2-Aceto-2-hydroxybutanoate <=> (R)-3-Hydroxy-3-methyl-2-oxopentanoate (R05069, EC 1.1.1.86). Catalysed by ketol-acid reductoisomerase: ilvC.
Step 8: (R)-3-Hydroxy-3-methyl-2-oxopentanoate <=> (R)-2,3-Dihydroxy-3-methylpentanoate. (R)-2,3-Dihydroxy-3-methylpentanoate + NADP+ <=> (R)-3-Hydroxy-3-methyl-2-oxopentanoate + NADPH + H+ (R05068, EC 1.1.1.86). Catalysed by ketol-acid reductoisomerase: ilvC.
Step 9: (R)-2,3-Dihydroxy-3-methylpentanoate <=> (S)-3-Methyl-2-oxopentanoic acid. (R)-2,3-Dihydroxy-3-methylpentanoate <=> (S)-3-Methyl-2-oxopentanoic acid + H2O (R05070, EC 4.2.1.9). Catalysed by dihydroxy-acid dehydratase: ilvD.
Step 10: (S)-3-Methyl-2-oxopentanoic acid <=> L-Isoleucine. L-Isoleucine + 2-Oxoglutarate <=> (S)-3-Methyl-2-oxopentanoic acid + L-Glutamate (R02199, EC 2.6.1.42). Catalysed by branched-chain amino acid aminotransferase: ilvE.

[Histidine biosynthesis, PRPP => histidine (module M00026, complete in this genome)]
Step 1: 5-Phospho-alpha-D-ribose 1-diphosphate <=> 1-(5-Phospho-D-ribosyl)-ATP. 1-(5-Phospho-D-ribosyl)-ATP + Diphosphate <=> ATP + 5-Phospho-alpha-D-ribose 1-diphosphate (R01071, EC 2.4.2.17). Catalysed by ATP phosphoribosyltransferase: hisG (U729_1852); ATP phosphoribosyltransferase regulatory subunit: hisZ (U729_1851).
Step 2: 1-(5-Phospho-D-ribosyl)-ATP <=> Phosphoribosyl-AMP. 1-(5-Phospho-D-ribosyl)-ATP + H2O <=> Phosphoribosyl-AMP + Diphosphate (R04035, EC 3.6.1.31). Catalysed by phosphoribosyl-ATP pyrophosphohydrolase: hisE (U729_1860).
Step 3: Phosphoribosyl-AMP <=> 5-(5-Phospho-D-ribosylaminoformimino)-1-(5-phosphoribosyl)-imidazole-4-carboxamide. Phosphoribosyl-AMP + H2O <=> 5-(5-Phospho-D-ribosylaminoformimino)-1-(5-phosphoribosyl)-imidazole-4-carboxamide (R04037, EC 3.5.4.19). Catalysed by phosphoribosyl-AMP cyclohydrolase: U729_1859.
Step 4: 5-(5-Phospho-D-ribosylaminoformimino)-1-(5-phosphoribosyl)-imidazole-4-carboxamide <=> N-(5'-Phospho-D-1'-ribulosylformimino)-5-amino-1-(5''-phospho-D-ribosyl)-4-imidazolecarboxamide (R04640, EC 5.3.1.16). Catalysed by phosphoribosylformimino-5-aminoimidazole carboxamide ribotide isomerase: hisA (U729_1857).
Step 5: N-(5'-Phospho-D-1'-ribulosylformimino)-5-amino-1-(5''-phospho-D-ribosyl)-4-imidazolecarboxamide <=> D-erythro-1-(Imidazol-4-yl)glycerol 3-phosphate. N-(5'-Phospho-D-1'-ribulosylformimino)-5-amino-1-(5''-phospho-D-ribosyl)-4-imidazolecarboxamide + L-Glutamine <=> D-erythro-1-(Imidazol-4-yl)glycerol 3-phosphate + 1-(5'-Phosphoribosyl)-5-amino-4-imidazolecarboxamide + L-Glutamate (R04558, EC 4.3.2.10). Catalysed by imidazole glycerol-phosphate synthase subunit HisF: hisF (U729_1858); imidazole glycerol-phosphate synthase subunit HisH: hisH (U729_1856).
Step 6: D-erythro-1-(Imidazol-4-yl)glycerol 3-phosphate <=> 3-(Imidazol-4-yl)-2-oxopropyl phosphate. D-erythro-1-(Imidazol-4-yl)glycerol 3-phosphate <=> 3-(Imidazol-4-yl)-2-oxopropyl phosphate + H2O (R03457, EC 4.2.1.19). Catalysed by imidazoleglycerol-phosphate dehydratase: U729_1855.
Step 7: 3-(Imidazol-4-yl)-2-oxopropyl phosphate <=> L-Histidinol phosphate. L-Histidinol phosphate + 2-Oxoglutarate <=> 3-(Imidazol-4-yl)-2-oxopropyl phosphate + L-Glutamate (R03243, EC 2.6.1.9). Catalysed by histidinol-phosphate aminotransferase: hisC (U729_1854), hisC (U729_768).
Step 8: L-Histidinol phosphate <=> L-Histidinol. L-Histidinol phosphate + H2O <=> L-Histidinol + Orthophosphate (R03013, EC 3.1.3.15). Catalysed by histidinol-phosphatase (PHP family): U729_1883, U729_195, U729_2281.
Step 9: L-Histidinol <=> L-Histidinal. L-Histidinol + NAD+ <=> L-Histidinal + NADH + H+ (R03012, EC 1.1.1.23). Catalysed by histidinol dehydrogenase: hisD (U729_1853).
Step 10: L-Histidinal <=> L-Histidine. L-Histidinal + H2O + NAD+ <=> L-Histidine + NADH + H+ (R01163, EC 1.1.1.23). Catalysed by histidinol dehydrogenase: hisD.

[C5 isoprenoid biosynthesis, non-mevalonate pathway (module M00096, complete in this genome)]
Step 1: D-Glyceraldehyde 3-phosphate + Pyruvate <=> 1-Deoxy-D-xylulose 5-phosphate. Pyruvate + D-Glyceraldehyde 3-phosphate <=> 1-Deoxy-D-xylulose 5-phosphate + CO2 (R05636, EC 2.2.1.7). Catalysed by 1-deoxy-D-xylulose-5-phosphate synthase: dxs (U729_2136), dxs (U729_2666).
Step 2: 1-Deoxy-D-xylulose 5-phosphate <=> 2-C-Methyl-D-erythritol 4-phosphate. 2-C-Methyl-D-erythritol 4-phosphate + NADP+ <=> 1-Deoxy-D-xylulose 5-phosphate + NADPH + H+ (R05688, EC 1.1.1.267). Catalysed by 1-deoxy-D-xylulose-5-phosphate reductoisomerase: dxr (U729_2795).
Step 3: 2-C-Methyl-D-erythritol 4-phosphate <=> 4-(Cytidine 5'-diphospho)-2-C-methyl-D-erythritol. 2-C-Methyl-D-erythritol 4-phosphate + CTP <=> 4-(Cytidine 5'-diphospho)-2-C-methyl-D-erythritol + Diphosphate (R05633, EC 2.7.7.60). Catalysed by 2-C-methyl-D-erythritol 4-phosphate cytidylyltransferase: ispD (U729_1324).
Step 4: 4-(Cytidine 5'-diphospho)-2-C-methyl-D-erythritol <=> 2-Phospho-4-(cytidine 5'-diphospho)-2-C-methyl-D-erythritol. 4-(Cytidine 5'-diphospho)-2-C-methyl-D-erythritol + ATP <=> 2-Phospho-4-(cytidine 5'-diphospho)-2-C-methyl-D-erythritol + ADP (R05634, EC 2.7.1.148). Catalysed by 4-diphosphocytidyl-2-C-methyl-D-erythritol kinase: ispE (U729_1603).
Step 5: 2-Phospho-4-(cytidine 5'-diphospho)-2-C-methyl-D-erythritol <=> 2-C-Methyl-D-erythritol 2,4-cyclodiphosphate. 2-Phospho-4-(cytidine 5'-diphospho)-2-C-methyl-D-erythritol <=> 2-C-Methyl-D-erythritol 2,4-cyclodiphosphate + CMP (R05637, EC 4.6.1.12). Catalysed by 2-C-methyl-D-erythritol 2,4-cyclodiphosphate synthase: ispF (U729_1451).
Step 6: 2-C-Methyl-D-erythritol 2,4-cyclodiphosphate <=> 1-Hydroxy-2-methyl-2-butenyl 4-diphosphate. 2-C-Methyl-D-erythritol 2,4-cyclodiphosphate + 2 Reduced ferredoxin <=> 1-Hydroxy-2-methyl-2-butenyl 4-diphosphate + H2O + 2 Oxidized ferredoxin (R08689, EC 1.17.7.1). Catalysed by (E)-4-hydroxy-3-methylbut-2-enyl-diphosphate synthase: ispG (U729_2793). Alternatively: 1-Hydroxy-2-methyl-2-butenyl 4-diphosphate + H2O + Oxidized flavodoxin <=> 2-C-Methyl-D-erythritol 2,4-cyclodiphosphate + Reduced flavodoxin (R10859, EC 1.17.7.3). Catalysed by (E)-4-hydroxy-3-methylbut-2-enyl-diphosphate synthase: ispG.
Step 7: 1-Hydroxy-2-methyl-2-butenyl 4-diphosphate <=> Isopentenyl diphosphate. 1-Hydroxy-2-methyl-2-butenyl 4-diphosphate + 2 Reduced ferredoxin + 2 H+ <=> Isopentenyl diphosphate + 2 Oxidized ferredoxin + H2O (R05884, EC 1.17.7.4). Catalysed by 4-hydroxy-3-methylbut-2-en-1-yl diphosphate reductase: ispH (U729_2717).
Step 8: Isopentenyl diphosphate <=> Dimethylallyl diphosphate (R01123, EC 5.3.3.2). Catalysed by isopentenyl-diphosphate Delta-isomerase: fni (U729_202).

[Threonine biosynthesis, aspartate => homoserine => threonine (module M00018, complete in this genome)]
Step 1: L-Aspartate <=> 4-Phospho-L-aspartate. ATP + L-Aspartate <=> ADP + 4-Phospho-L-aspartate (R00480, EC 2.7.2.4). Catalysed by aspartate kinase: U729_2778.
Step 2: 4-Phospho-L-aspartate <=> L-Aspartate 4-semialdehyde. L-Aspartate 4-semialdehyde + Orthophosphate + NADP+ <=> 4-Phospho-L-aspartate + NADPH + H+ (R02291, EC 1.2.1.11). Catalysed by aspartate-semialdehyde dehydrogenase: asd (U729_2908).
Step 3: L-Aspartate 4-semialdehyde <=> L-Homoserine. L-Homoserine + NAD+ <=> L-Aspartate 4-semialdehyde + NADH + H+ (R01773, EC 1.1.1.3). Catalysed by homoserine dehydrogenase: U729_3007. Alternatively: L-Homoserine + NADP+ <=> L-Aspartate 4-semialdehyde + NADPH + H+ (R01775, EC 1.1.1.3). Catalysed by homoserine dehydrogenase: U729_3007.
Step 4: L-Homoserine <=> O-Phospho-L-homoserine. ATP + L-Homoserine <=> ADP + O-Phospho-L-homoserine (R01771, EC 2.7.1.39). Catalysed by homoserine kinase: thrB (U729_1846).
Step 5: O-Phospho-L-homoserine <=> L-Threonine. O-Phospho-L-homoserine + H2O <=> L-Threonine + Orthophosphate (R01466, EC 4.2.3.1). Catalysed by threonine synthase: thrC (U729_1845).

[Leucine biosynthesis, 2-oxoisovalerate => 2-oxoisocaproate (module M00432, complete in this genome)]
Step 1: 3-Methyl-2-oxobutanoic acid + Acetyl-CoA <=> alpha-Isopropylmalate. alpha-Isopropylmalate + CoA <=> Acetyl-CoA + 3-Methyl-2-oxobutanoic acid + H2O (R01213, EC 2.3.3.13). Catalysed by 2-isopropylmalate synthase: U729_1414, U729_3063.
Step 2: alpha-Isopropylmalate <=> (2R,3S)-3-Isopropylmalate. alpha-Isopropylmalate <=> 2-Isopropylmaleate + H2O (R03968, EC 4.2.1.33). Catalysed by 3-isopropylmalate/(R)-2-methylmalate dehydratase large subunit: leuC (U729_1415); 3-isopropylmalate/(R)-2-methylmalate dehydratase small subunit: leuD (U729_1416). Then: (2R,3S)-3-Isopropylmalate <=> 2-Isopropylmaleate + H2O (R04001, EC 4.2.1.33). Catalysed by 3-isopropylmalate/(R)-2-methylmalate dehydratase large subunit: leuC; 3-isopropylmalate/(R)-2-methylmalate dehydratase small subunit: leuD.
Step 3: (2R,3S)-3-Isopropylmalate => 4-Methyl-2-oxopentanoate. (2R,3S)-3-Isopropylmalate + NAD+ <=> (2S)-2-Isopropyl-3-oxosuccinate + NADH + H+ (R04426, EC 1.1.1.85). Catalysed by 3-isopropylmalate dehydrogenase: leuB (U729_1417). Then: 4-Methyl-2-oxopentanoate + CO2 <=> (2S)-2-Isopropyl-3-oxosuccinate (R01652). Non-enzymatic.

[C10-C20 isoprenoid biosynthesis, bacteria (module M00364, complete in this genome)]
Step 1: Dimethylallyl diphosphate + Isopentenyl diphosphate <=> Geranyl diphosphate. Dimethylallyl diphosphate + Isopentenyl diphosphate <=> Diphosphate + Geranyl diphosphate (R01658, EC 2.5.1.1). Catalysed by geranylgeranyl diphosphate synthase, type II: U729_2665.
Step 2: Geranyl diphosphate + Isopentenyl diphosphate <=> trans,trans-Farnesyl diphosphate. Geranyl diphosphate + Isopentenyl diphosphate <=> Diphosphate + trans,trans-Farnesyl diphosphate (R02003, EC 2.5.1.10). Catalysed by geranylgeranyl diphosphate synthase, type II: U729_2665.
Step 3: trans,trans-Farnesyl diphosphate + Isopentenyl diphosphate <=> Geranylgeranyl diphosphate. trans,trans-Farnesyl diphosphate + Isopentenyl diphosphate <=> Diphosphate + Geranylgeranyl diphosphate (R02061, EC 2.5.1.29). Catalysed by geranylgeranyl diphosphate synthase, type II: U729_2665.

[Cysteine biosynthesis, serine => cysteine (module M00021, complete in this genome)]
Step 1: L-Serine <=> O-Acetyl-L-serine. L-Serine + Acetyl-CoA <=> O-Acetyl-L-serine + CoA (R00586, EC 2.3.1.30). Catalysed by serine O-acetyltransferase: cysE (U729_358).
Step 2: O-Acetyl-L-serine + Hydrogen sulfide <=> L-Cysteine. O-Acetyl-L-serine + Hydrogen sulfide <=> L-Cysteine + Acetate (R00897, EC 2.5.1.47). Catalysed by cysteine synthase: cysK (U729_359).

[Lysine biosynthesis, DAP aminotransferase pathway, aspartate => lysine (module M00527, partly present)]
Step 1: L-Aspartate <=> 4-Phospho-L-aspartate. Reaction R00480 (U729_2778), as in step 1 of module M00018.
Step 2: 4-Phospho-L-aspartate <=> L-Aspartate 4-semialdehyde. Reaction R02291 (asd), as in step 2 of module M00018.
Step 3: L-Aspartate 4-semialdehyde <=> (2S,4S)-4-Hydroxy-2,3,4,5-tetrahydrodipicolinate. L-Aspartate 4-semialdehyde + Pyruvate <=> (2S,4S)-4-Hydroxy-2,3,4,5-tetrahydrodipicolinate + H2O (R10147, EC 4.3.3.7). Catalysed by 4-hydroxy-tetrahydrodipicolinate synthase: dapA (U729_2909).
Step 4: (2S,4S)-4-Hydroxy-2,3,4,5-tetrahydrodipicolinate <=> 2,3,4,5-Tetrahydrodipicolinate. 2,3,4,5-Tetrahydrodipicolinate + NAD+ + H2O <=> (2S,4S)-4-Hydroxy-2,3,4,5-tetrahydrodipicolinate + NADH + H+ (R04198, EC 1.17.1.8). Catalysed by 4-hydroxy-tetrahydrodipicolinate reductase: dapB (U729_2910). Alternatively: 2,3,4,5-Tetrahydrodipicolinate + NADP+ + H2O <=> (2S,4S)-4-Hydroxy-2,3,4,5-tetrahydrodipicolinate + NADPH + H+ (R04199, EC 1.17.1.8). Catalysed by 4-hydroxy-tetrahydrodipicolinate reductase: dapB.
Step 5: 2,3,4,5-Tetrahydrodipicolinate <=> LL-2,6-Diaminoheptanedioate. Reaction R07613. No gene is listed for this step.
Step 6: LL-2,6-Diaminoheptanedioate <=> meso-2,6-Diaminoheptanedioate (R02735, EC 5.1.1.7). Catalysed by diaminopimelate epimerase: dapF (U729_2639).
Step 7: meso-2,6-Diaminoheptanedioate <=> L-Lysine. meso-2,6-Diaminoheptanedioate <=> L-Lysine + CO2 (R00451, EC 4.1.1.20). Catalysed by diaminopimelate decarboxylase: lysA (U729_606).

[Siroheme biosynthesis, glutamyl-tRNA => siroheme (module M00846, partly present)]
Step 1: L-Glutamyl-tRNA(Glu) <=> (S)-4-Amino-5-oxopentanoate. L-Glutamyl-tRNA(Glu) + NADPH + H+ <=> (S)-4-Amino-5-oxopentanoate + tRNA(Glu) + NADP+ (R04109, EC 1.2.1.70). Catalysed by glutamyl-tRNA reductase: hemA (U729_147).
Step 2: (S)-4-Amino-5-oxopentanoate <=> 5-Aminolevulinate. 5-Aminolevulinate <=> (S)-4-Amino-5-oxopentanoate (R02272, EC 5.4.3.8). Catalysed by glutamate-1-semialdehyde 2,1-aminomutase: hemL (U729_142).
Step 3: 5-Aminolevulinate <=> Porphobilinogen. 2 5-Aminolevulinate <=> Porphobilinogen + 2 H2O (R00036, EC 4.2.1.24). Catalysed by porphobilinogen synthase: U729_143.
Step 4: Porphobilinogen <=> Hydroxymethylbilane. 4 Porphobilinogen + H2O <=> Hydroxymethylbilane + 4 Ammonia (R00084, EC 2.5.1.61). Catalysed by hydroxymethylbilane synthase: hemC (U729_145).
Step 5: Hydroxymethylbilane <=> Uroporphyrinogen III. Hydroxymethylbilane <=> Uroporphyrinogen III + H2O (R03165, EC 4.2.1.75). Catalysed by uroporphyrinogen III methyltransferase / synthase: cobA (U729_144).
Step 6: Uroporphyrinogen III <=> Precorrin 2. 2 S-Adenosyl-L-methionine + Uroporphyrinogen III <=> 2 S-Adenosyl-L-homocysteine + Precorrin 2 (R03194, EC 2.1.1.107). Catalysed by uroporphyrinogen III methyltransferase / synthase: cobA.
Step 7: Precorrin 2 <=> Sirohydrochlorin. Precorrin 2 + NAD+ <=> Sirohydrochlorin + NADH + H+ (R03947, EC 1.3.1.76). Catalysed by precorrin-2 dehydrogenase: U729_146.
Step 8: Sirohydrochlorin <=> Siroheme. Reaction R02864. No gene is listed for this step.

[Shikimate pathway, phosphoenolpyruvate + erythrose-4P => chorismate (module M00022, partly present)]
Step 1: Phosphoenolpyruvate + D-Erythrose 4-phosphate <=> 2-Dehydro-3-deoxy-D-arabino-heptonate 7-phosphate. Phosphoenolpyruvate + D-Erythrose 4-phosphate + H2O <=> 2-Dehydro-3-deoxy-D-arabino-heptonate 7-phosphate + Orthophosphate (R01826, EC 2.5.1.54). Catalysed by 3-deoxy-7-phosphoheptulonate synthase: aroF (U729_416), aroF (U729_424).
Step 2: 2-Dehydro-3-deoxy-D-arabino-heptonate 7-phosphate <=> 3-Dehydroquinate. 2-Dehydro-3-deoxy-D-arabino-heptonate 7-phosphate <=> 3-Dehydroquinate + Orthophosphate (R03083, EC 4.2.3.4). Catalysed by 3-dehydroquinate synthase: aroB (U729_423).
Step 3: 3-Dehydroquinate <=> 3-Dehydroshikimate. 3-Dehydroquinate <=> 3-Dehydroshikimate + H2O (R03084, EC 4.2.1.10). Catalysed by 3-dehydroquinate dehydratase II: aroQ (U729_417).
Step 4: 3-Dehydroshikimate <=> Shikimate. Reaction R02413. No gene is listed for this step.
Step 5: Shikimate <=> Shikimate 3-phosphate. ATP + Shikimate <=> ADP + Shikimate 3-phosphate (R02412, EC 2.7.1.71). Catalysed by shikimate kinase: U729_418.
Step 6: Shikimate 3-phosphate <=> 5-O-(1-Carboxyvinyl)-3-phosphoshikimate. Phosphoenolpyruvate + Shikimate 3-phosphate <=> Orthophosphate + 5-O-(1-Carboxyvinyl)-3-phosphoshikimate (R03460, EC 2.5.1.19). Catalysed by 3-phosphoshikimate 1-carboxyvinyltransferase: aroA (U729_422).
Step 7: 5-O-(1-Carboxyvinyl)-3-phosphoshikimate <=> Chorismate. 5-O-(1-Carboxyvinyl)-3-phosphoshikimate <=> Chorismate + Orthophosphate (R01714, EC 4.2.3.5). Catalysed by chorismate synthase: aroC (U729_421).

[Ornithine-ammonia cycle (module M00978, partly present)]
Step 1: Ammonia <=> L-Glutamine. ATP + L-Glutamate + Ammonia <=> ADP + Orthophosphate + L-Glutamine (R00253, EC 6.3.1.2). Catalysed by glutamine synthetase: U729_1177.
Step 2: L-Glutamine <=> Carbamoyl phosphate. 2 ATP + L-Glutamine + HCO3- + H2O <=> 2 ADP + Orthophosphate + L-Glutamate + Carbamoyl phosphate (R00575, EC 6.3.5.5). Catalysed by carbamoyl-phosphate synthase large subunit: carB (U729_1173); carbamoyl-phosphate synthase small subunit: carA (U729_1172).
Step 3: Carbamoyl phosphate <=> L-Citrulline. Carbamoyl phosphate + L-Ornithine <=> Orthophosphate + L-Citrulline (R01398, EC 2.1.3.3). Catalysed by ornithine carbamoyltransferase: argF (U729_406).
Step 4: L-Citrulline <=> N-(L-Arginino)succinate. ATP + L-Citrulline + L-Aspartate <=> AMP + Diphosphate + N-(L-Arginino)succinate (R01954, EC 6.3.4.5). Catalysed by argininosuccinate synthase: argG (U729_400).
Step 5: N-(L-Arginino)succinate <=> L-Arginine. N-(L-Arginino)succinate <=> Fumarate + L-Arginine (R01086, EC 4.3.2.1). Catalysed by argininosuccinate lyase: argH (U729_401).
Step 6: L-Arginine <=> CO2 + Ammonia. Reaction R13308. No gene is listed for this step.

[Phenylalanine biosynthesis, chorismate => phenylpyruvate => phenylalanine (module M00024, partly present)]
Step 1: Chorismate <=> Prephenate (R01715, EC 5.4.99.5). Catalysed by chorismate mutase: U729_1212, U729_1847; chorismate mutase / prephenate dehydratase: U729_420.
Step 2: Prephenate <=> Phenylpyruvate. Prephenate <=> Phenylpyruvate + H2O + CO2 (R01373, EC 4.2.1.51). Catalysed by chorismate mutase / prephenate dehydratase: U729_420.
Step 3: Phenylpyruvate <=> L-Phenylalanine. L-Phenylalanine + 2-Oxoglutarate <=> Phenylpyruvate + L-Glutamate (R00694, EC 2.6.1.1, 2.6.1.9). Catalysed by aspartate aminotransferase: U729_82; histidinol-phosphate aminotransferase: hisC.

[Trehalose biosynthesis, D-glucose-1P => trehalose (module M00565, partly present)]
Step 1: D-Glucose 1-phosphate <=> ADP-glucose. ATP + D-Glucose 1-phosphate <=> Diphosphate + ADP-glucose (R00948, EC 2.7.7.27). Catalysed by glucose-1-phosphate adenylyltransferase: glgC (U729_887), glgD (U729_894), glgC (U729_895).
Step 2: ADP-glucose <=> Amylose. ADP-glucose + Amylose <=> ADP + Amylose (R02421, EC 2.4.1.21). Catalysed by starch synthase: glgA (U729_889), glgA (U729_897).
Step 3: Amylose <=> Starch (R02110, EC 2.4.1.18). Catalysed by 1,4-alpha-glucan branching enzyme: glgB (U729_898).
Step 4: Starch <=> Maltodextrin. Reaction R11261. No gene is listed for this step.
Step 5: Maltodextrin <=> 1-alpha-D-[(1->4)-alpha-D-Glucosyl](n-1)-alpha-D-glucopyranoside. Reaction R01824. No gene is listed for this step.
Step 6: 1-alpha-D-[(1->4)-alpha-D-Glucosyl](n-1)-alpha-D-glucopyranoside <=> alpha,alpha-Trehalose. Reaction R11256. No gene is listed for this step.

[Further reactions]
Acetyl-CoA <=> Acetoacetyl-CoA. 2 Acetyl-CoA <=> CoA + Acetoacetyl-CoA (R00238, EC 2.3.1.9). Catalysed by acetyl-CoA C-acetyltransferase: thlA (U729_1621).
trans-Anhydromevalonate 5-phosphate <=> Isopentenyl phosphate. trans-Anhydromevalonate 5-phosphate <=> Isopentenyl phosphate + CO2 (R12895, EC 4.1.1.126). Catalysed by flavin prenyltransferase: U729_2101.
Hydrogen peroxide <=> Oxygen. 2 Hydrogen peroxide <=> Oxygen + 2 H2O (R00009, EC 1.11.1.6). Catalysed by catalase: katA (U729_265), katA (U729_276).
Glyoxylate + L-Glutamate <=> 2-Oxoglutarate + Glycine. Glycine + 2-Oxoglutarate <=> Glyoxylate + L-Glutamate (R00372, EC 2.6.1.44). Catalysed by alanine-glyoxylate transaminase / (R)-3-amino-2-methylpropionate-pyruvate transaminase: U729_2097.
Glycine <=> L-Serine. 5,10-Methylenetetrahydrofolate + Glycine + H2O <=> Tetrahydrofolate + L-Serine (R00945, EC 2.1.2.1). Catalysed by glycine hydroxymethyltransferase: U729_2937.
Glycine <=> Ammonia. Glycine + Tetrahydrofolate + NAD+ <=> 5,10-Methylenetetrahydrofolate + Ammonia + CO2 + NADH + H+ (R01221, EC 1.4.1.27). Catalysed by dihydrolipoyl dehydrogenase: lpdA (U729_2127).
Riboflavin <=> FMN. ATP + Riboflavin <=> ADP + FMN (R00549, EC 2.7.1.26). Catalysed by riboflavin kinase / FMN adenylyltransferase: ribF (U729_2783).
FMN <=> FAD. ATP + FMN <=> Diphosphate + FAD (R00161, EC 2.7.7.2). Catalysed by riboflavin kinase / FMN adenylyltransferase: ribF.
1,4-Dihydroxy-2-naphthoate + all-trans-Polyprenyl diphosphate <=> Demethylmenaquinol. all-trans-Polyprenyl diphosphate + 1,4-Dihydroxy-2-naphthoate <=> Demethylmenaquinol + Diphosphate + CO2 (R10757, EC 2.5.1.74). Catalysed by 1,4-dihydroxy-2-naphthoate polyprenyltransferase: U729_224.
4-Hydroxybenzoate + all-trans-Polyprenyl diphosphate <=> 4-Hydroxy-3-polyprenylbenzoate. all-trans-Polyprenyl diphosphate + 4-Hydroxybenzoate <=> 4-Hydroxy-3-polyprenylbenzoate + Diphosphate (R05000, EC 2.5.1.39). Catalysed by 4-hydroxybenzoate polyprenyltransferase: U729_2100.
4-Hydroxy-3-polyprenylbenzoate <=> 2-Polyprenylphenol. 2-Polyprenylphenol + CO2 <=> 4-Hydroxy-3-polyprenylbenzoate (R04985, EC 4.1.1.98). Catalysed by 4-hydroxy-3-polyprenylbenzoate decarboxylase: U729_2099; flavin prenyltransferase: U729_2101.
D-Fructose 6-phosphate <=> D-Mannose 6-phosphate. D-Mannose 6-phosphate <=> D-Fructose 6-phosphate (R00772, EC 5.3.1.8). Catalysed by mannose-6-phosphate isomerase: manA (U729_2020).
D-Mannose 1-phosphate <=> GDP-mannose. GTP + D-Mannose 1-phosphate <=> Diphosphate + GDP-mannose (R00885, EC 2.7.7.13). Catalysed by mannose-1-phosphate guanylyltransferase: U729_1457.
Anthraniloyl-CoA <=> 2-Methylquinolin-4-ol. Anthraniloyl-CoA + 2 Malonyl-CoA <=> 2-Methylquinolin-4-ol + 3 CO2 + 3 CoA (R12049, EC 2.3.1.-). Catalysed by acyl carrier protein: U729_2529, acpP (U729_2821).
Indoleglycerol phosphate <=> Indole. Indoleglycerol phosphate <=> Indole + D-Glyceraldehyde 3-phosphate (R02340, EC 4.2.1.20). Catalysed by tryptophan synthase beta chain: trpB (U729_2513).
L-Methionine <=> S-Adenosyl-L-methionine. Orthophosphate + Diphosphate + S-Adenosyl-L-methionine <=> ATP + L-Methionine + H2O (R00177, EC 2.5.1.6). Catalysed by S-adenosylmethionine synthetase: metK (U729_1646).
Citrate <=> cis-Aconitate. Citrate <=> cis-Aconitate + H2O (R01325, EC 4.2.1.3). Catalysed by aconitate hydratase: U729_1237.
cis-Aconitate <=> Isocitrate. Isocitrate <=> cis-Aconitate + H2O (R01900, EC 4.2.1.3). Catalysed by aconitate hydratase: U729_1237.
Indoleglycerol phosphate <=> L-Tryptophan. L-Serine + Indoleglycerol phosphate <=> L-Tryptophan + D-Glyceraldehyde 3-phosphate + H2O (R02722, EC 4.2.1.20). Catalysed by tryptophan synthase beta chain: trpB.
L-Aspartate <=> beta-Alanine. L-Aspartate <=> beta-Alanine + CO2 (R00489, EC 4.1.1.15). Catalysed by glutamate decarboxylase: U729_925, U729_927.
L-Arogenate <=> L-Phenylalanine. L-Arogenate <=> L-Phenylalanine + H2O + CO2 (R00691, EC 4.2.1.51). Catalysed by chorismate mutase / prephenate dehydratase: U729_420.
L-Glutamate + L-Cysteine => gamma-L-Glutamyl-L-cysteine. ATP + L-Glutamate + L-Cysteine <=> ADP + Orthophosphate + gamma-L-Glutamyl-L-cysteine (R00894, EC 6.3.2.2). Catalysed by glutamate---cysteine ligase: gshAB (U729_2478).
trans,trans-Farnesyl diphosphate <=> di-trans,poly-cis-Undecaprenyl diphosphate. trans,trans-Farnesyl diphosphate + 8 Isopentenyl diphosphate <=> di-trans,poly-cis-Undecaprenyl diphosphate + 8 Diphosphate (R06447, EC 2.5.1.31). Catalysed by undecaprenyl diphosphate synthase: U729_152, uppS (U729_2798).
Acyl-carrier protein + Malonyl-CoA <=> Malonyl-[acyl-carrier protein]. Malonyl-CoA + Acyl-carrier protein <=> CoA + Malonyl-[acyl-carrier protein] (R01626, EC 2.3.1.39). Catalysed by [acyl-carrier-protein] S-malonyltransferase: fabD (U729_2531).
Acetyl-CoA <=> Malonyl-CoA. ATP + Acetyl-CoA + HCO3- <=> ADP + Orthophosphate + Malonyl-CoA (R00742, EC 6.4.1.2). Catalysed by acetyl-CoA carboxylase, biotin carboxylase subunit: accC (U729_2536); acetyl-CoA carboxylase carboxyl transferase subunit alpha: accA (U729_2538); acetyl-CoA carboxylase carboxyl transferase subunit beta: accD (U729_2537); acetyl-CoA carboxylase biotin carboxyl carrier protein: accB (U729_2534).
